azospira_genomic (mishakula-group/community_sampling): Galactose metabolism
Organism: an organism or community that the file does not name
11 reactions and 4 genes.
The model file names no subsystems; reactions are grouped by the subsystem or pathway that their identifiers have in BiGG, VMH, KEGG or MetaCyc, so a group may be only a fragment of its pathway.

1. UTP:alpha-D-galactose-1-phosphate uridylyltransferase (agri_rxn00355_agri_c0_agri_c), EC 2.7.7.64, 2.7.7.10
   D-Galactose 1-phosphate0 [agri_c] + 0.01 agri_rxn00355_agri_c0_agri_c upper bound [fraction_reaction] + UTP0 [agri_c] ⇌ UDP-galactose0 [agri_c] + 0.01 agri_rxn00355_agri_c0_agri_c lower bound [fraction_reaction] + PPi0 [agri_c]
   Genes: agri_NZ_CP026363_1_3904496_3903756
   KEGG R00502; MetaNetX MNXR100014

2. CTP:D-Tagatose 6-phosphate 1-phosphotransferase (agri_rxn02315_agri_c0_agri_c), EC 2.7.1.11
   0.01 agri_rxn02315_agri_c0_agri_c upper bound [fraction_reaction] + CTP0 [agri_c] + D-Tagatose 6-phosphate0 [agri_c] → H+0 [agri_c] + CDP0 [agri_c] + D-Tagatose 1,6-biphosphate0 [agri_c]
   Genes: agri_NZ_CP026363_1_4517088_4516132
   KEGG R03237; MetaNetX MNXR108039

3. galactitol:NAD+ 1-oxidoreductase (agri_rxn11551_agri_c0_agri_c), EC 1.1.1.21, 1.1.1.139
   0.01 agri_rxn11551_agri_c0_agri_c upper bound [fraction_reaction] + H+0 [agri_c] + NADH0 [agri_c] + Galactose0 [agri_c] ⇌ Dulcose0 [agri_c] + 0.01 agri_rxn11551_agri_c0_agri_c lower bound [fraction_reaction] + NAD0 [agri_c]
   Genes: agri_NZ_CP026363_1_1991357_1992178
   KEGG R01093; MetaNetX MNXR106821

4. galactitol:NADP+ 1-oxidoreductase (agri_rxn11552_agri_c0_agri_c), EC 1.1.1.21, 1.1.1.139
   0.01 agri_rxn11552_agri_c0_agri_c upper bound [fraction_reaction] + H+0 [agri_c] + NADPH0 [agri_c] + Galactose0 [agri_c] ⇌ 0.01 agri_rxn11552_agri_c0_agri_c lower bound [fraction_reaction] + NADP0 [agri_c] + Dulcose0 [agri_c]
   Genes: agri_NZ_CP026363_1_1991357_1992178
   KEGG R01095; MetaNetX MNXR100003

5. galactitol:NAD+ 1-oxidoreductase (agri_rxn15122_agri_c0_agri_c), EC 1.1.1.21, 1.1.1.139
   beta D-Galactose0 [agri_c] + 0.01 agri_rxn15122_agri_c0_agri_c upper bound [fraction_reaction] + H+0 [agri_c] + NADH0 [agri_c] ⇌ 0.01 agri_rxn15122_agri_c0_agri_c lower bound [fraction_reaction] + NAD0 [agri_c] + Dulcose0 [agri_c]
   Genes: agri_NZ_CP026363_1_1991357_1992178

6. galactitol:NAD+ 1-oxidoreductase (agri_rxn15123_agri_c0_agri_c), EC 1.1.1.21, 1.1.1.139
   0.01 agri_rxn15123_agri_c0_agri_c upper bound [fraction_reaction] + H+0 [agri_c] + NADH0 [agri_c] + Galactose0 [agri_c] ⇌ 0.01 agri_rxn15123_agri_c0_agri_c lower bound [fraction_reaction] + NAD0 [agri_c] + Dulcose0 [agri_c]
   Genes: agri_NZ_CP026363_1_1991357_1992178

7. galactitol:NADP+ 1-oxidoreductase (agri_rxn15126_agri_c0_agri_c), EC 1.1.1.21, 1.1.1.139
   0.01 agri_rxn15126_agri_c0_agri_c upper bound [fraction_reaction] + H+0 [agri_c] + NADPH0 [agri_c] + beta D-Galactose0 [agri_c] ⇌ 0.01 agri_rxn15126_agri_c0_agri_c lower bound [fraction_reaction] + NADP0 [agri_c] + Dulcose0 [agri_c]
   Genes: agri_NZ_CP026363_1_1991357_1992178

8. galactitol:NADP+ 1-oxidoreductase (agri_rxn15127_agri_c0_agri_c), EC 1.1.1.21, 1.1.1.139
   0.01 agri_rxn15127_agri_c0_agri_c upper bound [fraction_reaction] + H+0 [agri_c] + NADPH0 [agri_c] + Galactose0 [agri_c] ⇌ 0.01 agri_rxn15127_agri_c0_agri_c lower bound [fraction_reaction] + NADP0 [agri_c] + Dulcose0 [agri_c]
   Genes: agri_NZ_CP026363_1_1991357_1992178

9. UTP:D-Tagatose 6-phosphate 1-phosphotransferase (agri_rxn02316_agri_c0_agri_c), EC 2.7.1.11
   0.01 agri_rxn02316_agri_c0_agri_c upper bound [fraction_reaction] + UTP0 [agri_c] + D-Tagatose 6-phosphate0 [agri_c] → H+0 [agri_c] + UDP0 [agri_c] + D-Tagatose 1,6-biphosphate0 [agri_c]
   Genes: agri_NZ_CP026363_1_4517088_4516132
   KEGG R03238; MetaNetX MNXR108040

10. ITP:D-Tagatose 6-phosphate 1-phosphotransferase (agri_rxn02317_agri_c0_agri_c), EC 2.7.1.11
   0.01 agri_rxn02317_agri_c0_agri_c upper bound [fraction_reaction] + ITP0 [agri_c] + D-Tagatose 6-phosphate0 [agri_c] → H+0 [agri_c] + IDP0 [agri_c] + D-Tagatose 1,6-biphosphate0 [agri_c]
   Genes: agri_NZ_CP026363_1_4517088_4516132
   KEGG R03239; MetaNetX MNXR108041

11. N-acetyl-D-galactosamine 6-phosphate amidohydrolase (agri_rxn03504_agri_c0_agri_c), EC 3.5.1.25, 3.5.1.80
   N-Acetyl-D-galactosamine 6-phosphate0 [agri_c] + 0.01 agri_rxn03504_agri_c0_agri_c upper bound [fraction_reaction] + H2O0 [agri_c] ⇌ D-Galactosamine 6-phosphate0 [agri_c] + 0.01 agri_rxn03504_agri_c0_agri_c lower bound [fraction_reaction] + Acetate0 [agri_c]
   Genes: agri_NZ_CP026363_1_1789141_1790265
   KEGG R05168; MetaNetX MNXR109369

Genes: agri_NZ_CP026363_1_3904496_3903756, agri_NZ_CP026363_1_4517088_4516132, agri_NZ_CP026363_1_1789141_1790265, agri_NZ_CP026363_1_1991357_1992178